One subsystem of EMBL GEMs Cellulosimicrobium cellulans JZ5, a genome-scale metabolic model of Cellulosimicrobium cellulans JZ5: 10 reactions and 5 genes.
The model file names no subsystems; reactions are grouped by the subsystem or pathway that their identifiers have in BiGG, VMH, KEGG or MetaCyc, so a group may be only a fragment of its pathway.

1. Galactarate dehydratase, EC 4.2.1.42
   D Galactarate → H2O + 5 Dehydro 4 deoxy D glucarate  (cytosol)
   Genes: WP_069385799.1

2. 5 dehydro 4 deoxyglucarate aldolase, EC 4.1.2.20
   5 Dehydro 4 deoxy D glucarate → Pyruvate + 2 Hydroxy 3 oxopropanoate  (cytosol)

3. 2 hydroxy 3 oxopropionate reductase  NAD, EC 1.1.1, 1.1.1.60
   (R)-Glycerate + NAD+ ⇌ H+ + NADH + 2 Hydroxy 3 oxopropanoate  (cytosol)

4. Glucarate dehydratase, EC 4.2.1.40
   D-Glucarate → H2O + 5 Dehydro 4 deoxy D glucarate  (cytosol)
   Genes: WP_069385265.1

5. Glyoxalate carboligase, EC 4.1.1.47
   2 Glyoxylate + H+ → CO2 + 2 Hydroxy 3 oxopropanoate  (cytosol)
   Genes: WP_069386514.1

6. Gluconokinase, EC 2.7.1.12
   ATP + D Gluconate → 6-Phospho-D-gluconate + ADP + H+  (cytosol)

7. Alpha N arabinofuranosidase
   3 H2O + Alpha L Arabinan → 3 L-Arabinose  (extracellular space)
   Genes: WP_069385479.1

8. Maltodextrin glucosidase  dextrin
   2 H2O + Dextrin → 2 D-Glucose  (cytosol)
   Genes: WP_083259552.1

9. B phosphoglucomutase, EC 5.4.2.6
   Beta D glucose 6 phosphate ⇌ Beta D Glucose 1 phosphate  (cytosol)

10. Succinate dehydrogenase
   FADH2 [cytosol] + 2 H+ [extracellular space] + Menaquinone 7 [cytosol] → FAD [cytosol] + 2 H+ [cytosol] + Menaquinol 7 [cytosol]

Subsystem: Carbohydrates and related molecules